# Cardiolipin Biosynthesis CL(8:0/10:0/15:0/17:0) (SMP0667172)

Organism: Rattus norvegicus
Category: Metabolite Pathway / Metabolic
Propagated by homology from SMP0226272

## Description
Cardiolipin (CL) is an important component of the inner mitochondrial membrane where it constitutes about 20% of the total lipid composition. It is essential for the optimal function of numerous enzymes that are involved in mitochondrial energy metabolism (Wikipedia). Cardiolipin biosynthesis occurs mainly in the mitochondria, but there also exists an alternative synthesis route for CDP-diacylglycerol that takes place in the endoplasmic reticulum. This second route may supplement this pathway. All membrane-localized enzymes are coloured dark green in the image. First, dihydroxyacetone phosphate (or glycerone phosphate) from glycolysis is used by the cytosolic enzyme glycerol-3-phosphate dehydrogenase [NAD(+)] to synthesize sn-glycerol 3-phosphate. Second, the mitochondrial outer membrane enzyme glycerol-3-phosphate acyltransferase esterifies an acyl-group to the sn-1 position of sn-glycerol 3-phosphate to form 1-acyl-sn-glycerol 3-phosphate (lysophosphatidic acid or LPA). Third, the enzyme 1-acyl-sn-glycerol-3-phosphate acyltransferase converts LPA into phosphatidic acid (PA or 1,2-diacyl-sn-glycerol 3-phosphate) by esterifying an acyl-group to the sn-2 position of the glycerol backbone. PA is then transferred to the inner mitochondrial membrane to continue cardiolipin synthesis. Fourth, magnesium-dependent phosphatidate cytidylyltransferase catalyzes the conversion of PA into CDP-diacylglycerol. Fifth, CDP-diacylglycerol--glycerol-3-phosphate 3-phosphatidyltransferase synthesizes phosphatidylglycerophosphate (PGP). Sixth, phosphatidylglycerophosphatase and protein-tyrosine phosphatase dephosphorylates PGP to form phosphatidylglycerol (PG). Last, cardiolipin synthase catalyzes the synthesis of cardiolipin by transferring a phosphatidyl group from a second CDP-diacylglycerol to PG. It requires a divalent metal cation cofactor.

## References
PMID 15057822, PMID 22673903, PMID 15489334, PMID 15632090